One subsystem of BovataMiyake (maureencarey/paradigm), a genome-scale metabolic model of an organism or community that the file does not name: 56 reactions and 11 genes.
The model file names no subsystems; reactions are grouped by the subsystem or pathway that their identifiers have in BiGG, VMH, KEGG or MetaCyc, so a group may be only a fragment of its pathway.

- 2-Acyl-sn-glycero-3-phosphoglycerol (n-C12:0) + ATP + Dodecanoate (n-C12:0) → AMP + Phosphatidylglycerol (didodecanoyl, n-C12:0) + Diphosphate in the cytosol. 2-acyl-glycerophospho-glycerol acyltransferase (n-C12:0), encoded by BOVATA_009340-t37_1-p1.
- 2 Phosphatidylglycerol (didodecanoyl, n-C12:0) → Cardiolipin (tetradodecanoyl, n-C12:0) + Glycerol in the cytosol. Cardiolipin synthase (n-C12:0), encoded by BOVATA_032390-t37_1-p1.
- 2-Acyl-sn-glycero-3-phosphoglycerol (n-C14:1) + ATP + Tetradecenoate (n-C14:1) → AMP + Phosphatidylglycerol (ditetradec-7-enoyl, n-C14:1) + Diphosphate in the cytosol. 2-acyl-glycerophospho-glycerol acyltransferase (n-C14:1), encoded by BOVATA_009340-t37_1-p1.
- CTP + H+ + 1,2-dihexadec-9-enoyl-sn-glycerol 3-phosphate → CDP-1,2-dihexadec-9-enoylglycerol + Diphosphate in the cytosol. CDP-diacylglycerol synthetase (n-C16:1) (EC 2.7.7.41), encoded by BOVATA_021140-t37_1-p1.
- CTP + 3 H+ + 1-(9Z)-octadecenoyl,2-hexadecanoyl-sn-glycerol 3-phosphate → CDP-1-(11Z)-octadecenoyl,2-hexadecanoyl-sn-glycerol + Diphosphate in the cytosol. CDP-diacylglycerol synthetase (18:1(9Z)/16:0), encoded by BOVATA_021140-t37_1-p1.
- H2O + Phosphatidylethanolamine (18:0/18:2(9Z,12Z)) → 1-Acyl-sn-glycero-3-phosphoethanolamine (n-C18:0) + H+ + Linoleic acid (all cis C18:2) n-6 in the cytosol. Phospholipase A2 (18:0/18:2(9Z,12Z)), encoded by BOVATA_042470-t37_1-p1.
- 1-Acyl-sn-glycero-3-phosphoethanolamine (n-C18:0) + H2O → Sn-Glycero-3-phosphoethanolamine + H+ + Octadecanoate (n-C18:0) in the cytosol. Lysophospholipase (18:0), encoded by BOVATA_042470-t37_1-p1.
- Sn-Glycero-3-phosphoethanolamine + H2O → Ethanolamine + Glycerol 3-phosphate + H+ in the cytosol. Glycerophosphodiester phosphodiesterase (Glycerophosphoethanolamine) (EC 3.1.4.46, 3.1.4.2), encoded by BOVATA_018440-t37_1-p1.
- ATP + Ethanolamine → ADP + Ethanolamine phosphate + H+ in the cytosol. Ethanolamine kinase (EC 2.7.1.82), encoded by BOVATA_020740-t37_1-p1.
- CTP + Ethanolamine phosphate + H+ → CDPethanolamine + Diphosphate in the cytosol. Phosphoethanolamine cytidyltransferase (EC 2.7.7.14), encoded by BOVATA_037010-t37_1-p1.
- 1,2-Diacyl-sn-glycerol (1-octadecanoyl,2-(9Z)-octadecenoyl, 18:0/18:1(9Z)) + CDPethanolamine → CMP + H+ + Phosphatidylethanolamine (18:0/18:1(9Z)) in the cytosol. CDP-ethanolamine: diacylglycerol ethanolamine phosphotransferase (18:0/18:1(9Z)), encoded by BOVATA_016880-t37_1-p1.
- H2O + Phosphatidylethanolamine (18:0/18:1(9Z)) → 1-Acyl-sn-glycero-3-phosphoethanolamine (n-C18:0) + H+ + Octadecenoate (18:1(9Z)) in the cytosol. Phospholipase A2 (18:0/18:1(9Z)), encoded by BOVATA_042470-t37_1-p1.
- 1,2-Diacyl-sn-glycerol (1-(11Z)-octadecenoyl,2-(9Z)-octadecenoyl, 18:1(11Z)/18:1(9Z)) + CDPethanolamine → CMP + H+ + Phosphatidylethanolamine (18:1(11Z)/18:1(9Z)) in the cytosol. CDP-ethanolamine: diacylglycerol ethanolamine phosphotransferase (18:1(11Z)/18:1(9Z)), encoded by BOVATA_016880-t37_1-p1.
- H2O + Phosphatidylethanolamine (18:1(11Z)/18:1(9Z)) → 1-Acyl-sn-glycero-3-phosphoethanolamine (18:1(11Z)) + H+ + Octadecenoate (18:1(9Z)) in the cytosol. Phospholipase A2 (18:1(11Z)/18:1(9Z)), encoded by BOVATA_042470-t37_1-p1.
- 1-Acyl-sn-glycero-3-phosphoethanolamine (18:1(11Z)) + H2O → Sn-Glycero-3-phosphoethanolamine + H+ + Octadecenoate (n-C18:1) in the cytosol. Lysophospholipase (18:1(11Z)), encoded by BOVATA_042470-t37_1-p1.
- 2-Acyl-sn-glycero-3-phosphoethanolamine (n-C18:1) + ATP + Octadecenoate (n-C18:1) → AMP + Phosphatidylethanolamine (dioctadec-11-enoyl, n-C18:1) + Diphosphate in the cytosol. 2-acyl-glycerophospho-ethanolamine acyltransferase (n-C18:1), encoded by BOVATA_009340-t37_1-p1.
- 2-Acyl-sn-glycero-3-phosphoglycerol (n-C18:1) + ATP + Octadecenoate (n-C18:1) → AMP + Phosphatidylglycerol (dioctadec-11-enoyl, n-C18:1) + Diphosphate in the cytosol. 2-acyl-glycerophospho-glycerol acyltransferase (n-C18:1), encoded by BOVATA_009340-t37_1-p1.
- 2 Phosphatidylglycerol (dioctadec-11-enoyl, n-C18:1) → Cardiolipin (tetraoctadec-11-enoyl, n-C18:1) + Glycerol in the cytosol. Cardiolipin synthase (n-C18:1), encoded by BOVATA_032390-t37_1-p1.
- 1,2-Diacyl-sn-glycerol (1,2-di-(9Z)-octadecenoyl, 18:1(9Z)/18:1(9Z)) + CDPethanolamine → CMP + H+ + Phosphatidylethanolamine (18:1(9Z)/18:1(9Z)) in the cytosol. CDP-ethanolamine: diacylglycerol ethanolamine phosphotransferase (18:1(9Z)/18:1(9Z)), encoded by BOVATA_016880-t37_1-p1.
- H2O + Phosphatidylethanolamine (18:1(9Z)/18:1(9Z)) → 1-Acyl-sn-glycero-3-phosphoethanolamine (18:1(9Z)) + H+ + Octadecenoate (18:1(9Z)) in the cytosol. Phospholipase A2 (18:1(9Z)/18:1(9Z)), encoded by BOVATA_042470-t37_1-p1.
- 1-Acyl-sn-glycero-3-phosphoethanolamine (18:1(9Z)) + H2O → Sn-Glycero-3-phosphoethanolamine + H+ + Octadecenoate (18:1(9Z)) in the cytosol. Lysophospholipase (18:1(9Z)), encoded by BOVATA_042470-t37_1-p1.
- Glycerol 3-phosphate + Menaquinone 7 → Dihydroxyacetone phosphate + Menaquinol 7 in the cytosol. Glycerol 3 phosphate dehydrogenase  menaquinone 7, encoded by BOVATA_045650-t37_1-p1.
- Dihydroxyacetone phosphate + H+ + NADH → Glycerol 3-phosphate + NAD+ in the cytosol. Glycerol 3 phosphate dehydrogenase  NAD (EC 1.1.1.94, 1.1.1.8), encoded by BOVATA_012770-t37_1-p1.
- 2-Acyl-sn-glycero-3-phosphoglycerol (n-C18:0) + ATP + Octadecanoate (n-C18:0) → AMP + Phosphatidylglycerol (dioctadecanoyl, n-C18:0) + Diphosphate in the cytosol. 2-acyl-glycerophospho-glycerol acyltransferase (n-C18:0), encoded by BOVATA_009340-t37_1-p1.
- 2 Phosphatidylglycerol (dioctadecanoyl, n-C18:0) → Cardiolipin (tetraoctadecanoyl, n-C18:0) + Glycerol in the cytosol. Cardiolipin synthase (n-C18:0), encoded by BOVATA_032390-t37_1-p1.
- 2-Acyl-sn-glycero-3-phosphoethanolamine (n-C18:0) + ATP + Octadecanoate (n-C18:0) → AMP + Phosphatidylethanolamine (dioctadecanoyl, n-C18:0) + Diphosphate in the cytosol. 2-acyl-glycerophospho-ethanolamine acyltransferase (n-C18:0) (EC 2.3.1.40), encoded by BOVATA_009340-t37_1-p1.
- H2O + Phosphatidylethanolamine (18:0/18:4(5Z,9Z,12Z,15Z)) → 1-Acyl-sn-glycero-3-phosphoethanolamine (n-C18:0) + Coniferonic acid (18:4(5Z,9Z,12Z,15Z)) in the cytosol. Phospholipase A2 (18:0/18:4(5Z,9Z,12Z,15Z)), encoded by BOVATA_042470-t37_1-p1.
- H2O + Phosphatidylethanolamine (18:1(11Z)/18:4(5Z,9Z,12Z,15Z)) → 1-Acyl-sn-glycero-3-phosphoethanolamine (18:1(11Z)) + Coniferonic acid (18:4(5Z,9Z,12Z,15Z)) in the cytosol. Phospholipase A2 (18:1(11Z)/18:4(5Z,9Z,12Z,15Z)), encoded by BOVATA_042470-t37_1-p1.
- 2-Acyl-sn-glycero-3-phosphoethanolamine (n-C14:0) + ATP + Tetradecanoate (n-C14:0) → AMP + Phosphatidylethanolamine (ditetradecanoyl, n-C14:0) + Diphosphate in the cytosol. 2-acyl-glycerophospho-ethanolamine acyltransferase (n-C14:0), encoded by BOVATA_009340-t37_1-p1.
- 2-Acyl-sn-glycero-3-phosphoethanolamine (n-C16:0) + ATP + Hexadecanoate (n-C16:0) → AMP + Phosphatidylethanolamine (dihexadecanoyl, n-C16:0) + Diphosphate in the cytosol. 2-acyl-glycerophospho-ethanolamine acyltransferase (n-C16:0) (EC 2.3.1.40), encoded by BOVATA_009340-t37_1-p1.
- 2-Acyl-sn-glycero-3-phosphoglycerol (n-C16:1) + ATP + Hexadecenoate (n-C16:1) → AMP + Phosphatidylglycerol (dihexadec-9-enoyl, n-C16:1) + Diphosphate in the cytosol. 2-acyl-glycerophospho-glycerol acyltransferase (n-C16:1), encoded by BOVATA_009340-t37_1-p1.
- 2 Phosphatidylglycerol (dihexadec-9-enoyl, n-C16:1) → Cardiolipin (tetrahexadec-9-enoyl, n-C16:1) + Glycerol in the cytosol. Cardiolipin synthase (n-C16:1), encoded by BOVATA_032390-t37_1-p1.
- CTP + H+ + 1,2-didodecanoyl-sn-glycerol 3-phosphate → CDP-1,2-didodecanoylglycerol + Diphosphate in the cytosol. CDP-diacylglycerol synthetase (n-C12:0) (EC 2.7.7.41), encoded by BOVATA_021140-t37_1-p1.
- CTP + H+ + 1,2-ditetradec-7-enoyl-sn-glycerol 3-phosphate → CDP-1,2-ditetradec-7-enoylglycerol + Diphosphate in the cytosol. CDP-diacylglycerol synthetase (n-C14:1) (EC 2.7.7.41), encoded by BOVATA_021140-t37_1-p1.
- CTP + H+ + 1,2-dihexadecanoyl-sn-glycerol 3-phosphate → CDP-1,2-dihexadecanoylglycerol + Diphosphate in the cytosol. CDP-diacylglycerol synthetase (n-C16:0) (EC 2.7.7.41), encoded by BOVATA_021140-t37_1-p1.
- H2O + Phosphatidylethanolamine (18:0/18:3(5Z,9Z,12Z)) → 1-Acyl-sn-glycero-3-phosphoethanolamine (n-C18:0) + H+ + Pinolenic acid (18:3(5Z,9Z,12Z)) in the cytosol. Phospholipase A2 (18:0/18:3(5Z,12Z,15Z)), encoded by BOVATA_042470-t37_1-p1.
- H2O + Phosphatidylethanolamine (18:1(11Z)/18:2(9Z,12Z)) → 1-Acyl-sn-glycero-3-phosphoethanolamine (18:1(11Z)) + H+ + Linoleic acid (all cis C18:2) n-6 in the cytosol. Phospholipase A2 (18:1(11Z)/18:2(9Z,12Z)), encoded by BOVATA_042470-t37_1-p1.
- H2O + Phosphatidylethanolamine (18:1(11Z)/18:3(5Z,9Z,12Z)) → 1-Acyl-sn-glycero-3-phosphoethanolamine (18:1(11Z)) + H+ + Pinolenic acid (18:3(5Z,9Z,12Z)) in the cytosol. Phospholipase A2 (18:1(11Z)/18:3(5Z,12Z,15Z)), encoded by BOVATA_042470-t37_1-p1.
- H2O + Phosphatidylethanolamine (18:1(9Z)/18:2(9Z,12Z)) → 1-Acyl-sn-glycero-3-phosphoethanolamine (18:1(9Z)) + H+ + Linoleic acid (all cis C18:2) n-6 in the cytosol. Phospholipase A2 (18:1(9Z)/18:2(9Z,12Z)), encoded by BOVATA_042470-t37_1-p1.
- H2O + Phosphatidylethanolamine (18:1(9Z)/18:3(5Z,9Z,12Z)) → 1-Acyl-sn-glycero-3-phosphoethanolamine (18:1(9Z)) + H+ + Pinolenic acid (18:3(5Z,9Z,12Z)) in the cytosol. Phospholipase A2 (18:1(9Z)/18:3(5Z,12Z,15Z)), encoded by BOVATA_042470-t37_1-p1.
- 2-Acyl-sn-glycero-3-phosphoethanolamine (n-C14:1) + ATP + Tetradecenoate (n-C14:1) → AMP + Phosphatidylethanolamine (ditetradec-7-enoyl, n-C14:1) + Diphosphate in the cytosol. 2-acyl-glycerophospho-ethanolamine acyltransferase (n-C14:1), encoded by BOVATA_009340-t37_1-p1.
- 2-Acyl-sn-glycero-3-phosphoglycerol (n-C16:0) + ATP + Hexadecanoate (n-C16:0) → AMP + Phosphatidylglycerol (dihexadecanoyl, n-C16:0) + Diphosphate in the cytosol. 2-acyl-glycerophospho-glycerol acyltransferase (n-C16:0), encoded by BOVATA_009340-t37_1-p1.
- 2 Phosphatidylglycerol (dihexadecanoyl, n-C16:0) → Cardiolipin (tetrahexadecanoyl, n-C16:0) + Glycerol in the cytosol. Cardiolipin synthase (n-C16:0), encoded by BOVATA_032390-t37_1-p1.
- CTP + H+ + 1,2-ditetradecanoyl-sn-glycerol 3-phosphate → CDP-1,2-ditetradecanoylglycerol + Diphosphate in the cytosol. CDP-diacylglycerol synthetase (n-C14:0) (EC 2.7.7.41), encoded by BOVATA_021140-t37_1-p1.
- Choline phosphate + CTP + H+ → CDPcholine + Diphosphate in the cytosol. Choline phosphate cytididyltransferase (EC 2.7.7.15), encoded by BOVATA_021240-t37_1-p1.
- CTP + 3 H+ + 1-(11Z)-octadecenoyl,2-hexadecanoyl-sn-glycerol 3-phosphate → CDP-1-(9Z)-octadecenoyl,2-hexadecanoyl-sn-glycerol + Diphosphate in the cytosol. CDP-diacylglycerol synthetase (18:1(11Z)/16:0), encoded by BOVATA_021140-t37_1-p1.
- 2-Acyl-sn-glycero-3-phosphoethanolamine (n-C12:0) + ATP + Dodecanoate (n-C12:0) → AMP + Phosphatidylethanolamine (didodecanoyl, n-C12:0) + Diphosphate in the cytosol. 2-acyl-glycerophospho-ethanolamine acyltransferase (n-C12:0), encoded by BOVATA_009340-t37_1-p1.
- 2-Acyl-sn-glycero-3-phosphoethanolamine (n-C16:1) + ATP + Hexadecenoate (n-C16:1) → AMP + Phosphatidylethanolamine (dihexadec-9enoyl, n-C16:1) + Diphosphate in the cytosol. 2-acyl-glycerophospho-ethanolamine acyltransferase (n-C16:1), encoded by BOVATA_009340-t37_1-p1.
- 2-Acyl-sn-glycero-3-phosphoglycerol (n-C14:0) + ATP + Tetradecanoate (n-C14:0) → AMP + Phosphatidylglycerol (ditetradecanoyl, n-C14:0) + Diphosphate in the cytosol. 2-acyl-glycerophospho-glycerol acyltransferase (n-C14:0), encoded by BOVATA_009340-t37_1-p1.
- 2 Phosphatidylglycerol (ditetradecanoyl, n-C14:0) → Cardiolipin (tetratetradecanoyl, n-C14:0) + Glycerol in the cytosol. Cardiolipin synthase (n-C14:0), encoded by BOVATA_032390-t37_1-p1.
- CTP + H+ + 1,2-dioctadecanoyl-sn-glycerol 3-phosphate → CDP-1,2-dioctadecanoylglycerol + Diphosphate in the cytosol. CDP-diacylglycerol synthetase (n-C18:0) (EC 2.7.7.41), encoded by BOVATA_021140-t37_1-p1.
- CTP + H+ + 1,2-dioctadec-11-enoyl-sn-glycerol 3-phosphate → CDP-1,2-dioctadec-11-enoylglycerol + Diphosphate in the cytosol. CDP-diacylglycerol synthetase (n-C18:1) (EC 2.7.7.41), encoded by BOVATA_021140-t37_1-p1.
- Sn-Glycero-3-phosphocholine + H2O → Choline + Glycerol 3-phosphate + H+ in the cytosol. Glycerophosphodiester phosphodiesterase (Glycerophosphocholine) (EC 3.1.4.46, 3.1.4.2), encoded by BOVATA_018440-t37_1-p1.
- H2O + Phosphatidylethanolamine (18:1(9Z)/18:4(5Z,9Z,12Z,15Z)) → 1-Acyl-sn-glycero-3-phosphoethanolamine (18:1(9Z)) + Coniferonic acid (18:4(5Z,9Z,12Z,15Z)) in the cytosol. Phospholipase A2 (18:1(9Z)/18:4(5Z,9Z,12Z,15Z)), encoded by BOVATA_042470-t37_1-p1.
- H2O + Phosphatidylethanolamine (18:2(9Z,12Z)/18:3(5Z,9Z,12Z)) → 1-Acyl-sn-glycero-3-phosphoethanolamine (18:2(9Z,12Z)) + H+ + Pinolenic acid (18:3(5Z,9Z,12Z)) in the cytosol. Phospholipase A2 (18:2(9Z,12Z)/18:3(5Z,12Z,15Z)), encoded by BOVATA_042470-t37_1-p1.
- 1-Acyl-sn-glycero-3-phosphoethanolamine (18:2(9Z,12Z)) + H2O → Sn-Glycero-3-phosphoethanolamine + H+ + Linoleic acid (all cis C18:2) n-6 in the cytosol. Lysophospholipase (18:2(9Z,12Z)), encoded by BOVATA_042470-t37_1-p1.

Subsystem: Glycerophospholipid metabolism